One subsystem of Path2Models BMID000000140646, a genome-scale metabolic model of Erwinia amylovora (strain ATCC 49946 / CCPPB 0273 / Ea273 / 27-3): 19 reactions and 21 genes.
The model assigns no subsystems; reactions are grouped by the KEGG pathway of their KEGG reaction, so a group may be only a fragment of its pathway. Arrows are two-way because the pipeline did not curate directions.

- CoA + acetoacetyl-CoA(4-) <=> 2 acetyl-CoA(4-) in the intracellular. Acetyl-CoA:acetyl-CoA C-acetyltransferase (EC 2.3.1.16, 2.3.1.9), encoded by EAM_0757.
- CoA + 3-oxopropanoate + NAD(+) <=> NADH(2-) + CO(2) + acetyl-CoA(4-) in the intracellular. 3-Oxopropanoate:NAD+ oxidoreductase (decarboxylating, CoA-acetylating) (EC 1.2.1.-, 1.2.1.18, 1.2.1.27), encoded by EAM_3309.
- CO(2) + acetyl-CoA(4-) + NADPH <=> CoA + 3-oxopropanoate + NADP(+) in the intracellular. 3-Oxopropanoate:NADP+ oxidoreductase (decarboxylating, CoA-acetylating) (EC 1.2.1.-, 1.2.1.18), encoded by EAM_3309 or MetaCyc_GJAV_3404_MONOMER.
- 3-oxopropanoate + L-glutamate <=> beta-alanine zwitterion + 2-oxoglutarate in the intracellular. beta-alanine:2-oxoglutarate aminotransferase (EC 2.6.1.19, 2.6.1.55), encoded by EAM_2305 or MetaCyc_GJAV_2375_MONOMER.
- 3-oxopropanoate + L-alanine zwitterion <=> beta-alanine zwitterion + pyruvate in the intracellular. L-Alanine:3-oxopropanoate aminotransferase (EC 2.6.1.18), encoded by EAM_2305.
- H(+) + malonyl-CoA(5-) + NADPH <=> CoA + 3-oxopropanoate + NADP(+) in the intracellular. 3-oxopropanoate:NADP+ oxidoreductase (CoA-malonylating) (EC 1.2.1.-, 1.2.1.18, 1.2.1.75), encoded by EAM_3309.
- H(+) + NADH(2-) + 3-oxopropanoate <=> NAD(+) + 3-hydroxypropanoate in the intracellular. 3-hydroxypropanoate:NAD+ oxidoreductase (EC 1.1.1.59), encoded by MetaCyc_GJAV_1750_MONOMER.
- CoA + NAD(+) + (S)-methylmalonate semialdehyde <=> NADH(2-) + CO(2) + propionyl-CoA(4-) in the intracellular. (S)-Methylmalonate semialdehyde:NAD+ oxidoreductase (CoA-propanoylating) (EC 1.2.1.27), encoded by EAM_3309.
- H(+) + NADH(2-) + (R)-methylmalonyl-CoA(5-) <=> CoA + NAD(+) + (S)-methylmalonate semialdehyde in the intracellular. 3-Oxopropanoate:NAD+ oxidoreductase (decarboxylating, CoA-acetylating) (EC 1.2.1.18), encoded by EAM_3309.
- H(+) + NADH(2-) + propanal <=> propan-1-ol + NAD(+) in the intracellular. Propane-1,3-diol:NAD+ 1-oxidoreductase (EC 1.1.1.1, 1.1.1.202), encoded by MetaCyc_GJAV_1108_MONOMER or MetaCyc_GJAV_2281_MONOMER.
- CoA + propanoyl phosphate <=> propionyl-CoA(4-) + phosphate in the intracellular. propanoyl-CoA:phosphate propanoyltransferase (EC 2.3.1.8, 2.3.1.n10), encoded by EAM_2302.
- H(+) + AMP + propionyl-CoA(4-) <=> CoA + propanoyl-AMP(1-) in the intracellular. Propionyladenylate:CoA propionyltransferase (EC 6.2.1.1, 6.2.1.17), encoded by EAM_0327.
- H(+) + ATP + propionate <=> diphosphate(3-) + propanoyl-AMP(1-) in the intracellular. ATP:propanoate adenylyltransferase (EC 2.8.3.1, 6.2.1.1, 6.2.1.17), encoded by EAM_0327.
- H(+) + malonyl-CoA(5-) + ADP + phosphate <=> acetyl-CoA(4-) + ATP + bicarbonate in the intracellular. Acetyl-CoA:carbon-dioxide ligase (ADP-forming) (EC 6.4.1.2), encoded by EAM_0835 or EAM_2323 or EAM_3141 or EAM_3142.
- H2O + acryloyl-CoA(4-) <=> 3-hydroxypropanoyl-CoA(4-) in the intracellular. 3-Hydroxypropionyl-CoA hydro-lyase (EC 4.2.1.116, 4.2.1.17), encoded by EAM_0213 or EAM_2346.
- (2S,3R)-3-hydroxybutane-1,2,3-tricarboxylate <=> (Z)-but-2-ene-1,2,3-tricarboxylate + H2O in the intracellular. (2S,3R)-3-Hydroxybutane-1,2,3-tricarboxylate hydro-lyase (EC 4.2.1.99), encoded by EAM_0772 or MetaCyc_GJAV_809_MONOMER.
- ATP + propionate <=> propanoyl phosphate + ADP in the intracellular. ATP:propanoate phosphotransferase (EC 2.7.2.1, 2.7.2.15), encoded by EAM_2301.
- ADP + phosphate + succinyl-CoA(5-) <=> CoA + succinate(2-) + ATP in the intracellular. Succinate:CoA ligase (ADP-forming) (EC 6.2.1.4, 6.2.1.5), encoded by EAM_1174 or EAM_1175.
- H(+) + CoA + succinate(2-) + GTP <=> GDP(2-) + phosphate + succinyl-CoA(5-) in the intracellular. Succinate:CoA ligase (GDP-forming) (EC 6.2.1.4), encoded by EAM_1174 or EAM_1175.

Genes: EAM_1174, EAM_1175, EAM_0757, EAM_3309, EAM_0213, EAM_2346, MetaCyc_GJAV_3404_MONOMER, EAM_2305, MetaCyc_GJAV_2375_MONOMER, EAM_0835, EAM_2323, EAM_3141, EAM_3142, EAM_2302, EAM_0772, MetaCyc_GJAV_809_MONOMER, EAM_0327, EAM_2301, MetaCyc_GJAV_1750_MONOMER, MetaCyc_GJAV_1108_MONOMER, MetaCyc_GJAV_2281_MONOMER

Subsystem: Propanoate metabolism